2702.439 (emmamglass/bacterialvaginosis_interactions), a genome-scale metabolic model of Gardnerella vaginalis: subsystems with one or two reactions
The model file names no subsystems; reactions are grouped by the subsystem or pathway that their identifiers have in BiGG, VMH, KEGG or MetaCyc, so a group may be only a fragment of its pathway.
Identifiers like air:NCTC12972_01135 are KEGG genes, often of other species, which seem to stand in for this genome's matching genes.

- GM2 + H2O <=> N-Acetyl-beta-D-galactosamine + GM3 in the cytosol. N-Acetyl-D-galactosaminyl-(N-acetylneuraminyl)-D-galactosyl-D- glucosylceramide N-acetylhexosaminohydrolase (EC 3.2.1.52), encoded by air:NCTC12972_01135 or vig:BKP57_05100 or gdj:Gdia_1396 or acel:acsn021_26320.
Subsystem: Glycosphingolipid biosynthesis - ganglio series

- Inositol 1-phosphate + H2O => L-Inositol + Phosphate in the cytosol. 1D-myo-Inositol 1-phosphate phosphohydrolase (EC 3.1.3.25), encoded by gvg:HMPREF0421_20796.
- Inositol 4-phosphate + H2O => Phosphate + L-Inositol in the cytosol. 1D-myo-Inositol 4-phosphate phosphohydrolase (EC 3.1.3.25), encoded by gvg:HMPREF0421_20796.
Subsystem: Inositol phosphate metabolism

- L-Alanine <=> D-Alanine in the cytosol. ALAR (EC 5.1.1.1), encoded by gvg:HMPREF0421_20911 or coa:DR71_1499 or rrs:RoseRS_2559 or ain:Acin_1813.
- ATP + 2 D-Alanine => ADP + Phosphate + H+ + Ala-Ala in the cytosol. ALAALAr (EC 6.3.2.4), encoded by gvh:HMPREF9231_1243.
Subsystem: D-Alanine metabolism

- O-Acetyl-L-serine + Selenide <=> Selenocysteine + Acetate in the cytosol. O3-Acetyl-L-serine acetate-lyase (adding hydrogen sulfide) (EC 2.5.1.47), encoded by pfla:Pflav_073950 or gvh:HMPREF9231_0553.
Subsystem: superpathway of seleno-compound metabolism

- Glycerone + Phosphoenolpyruvate => Glycerone-phosphate + Pyruvate in the cytosol. Phosphoenolpyruvate:glycerone phosphotransferase (EC 2.7.1.121), encoded by labt:FIU93_29430.
Subsystem: glycerol degradation V

- Aminofructose 6-phosphate + ribose-5-phosphate <=> Iminoerythrose 4-phosphate + Sedoheptulose7-phosphate in the cytosol. 1-deoxy-1-imino-D-erythrose 4-phosphate synthase (EC 2.2.1.1), encoded by gvh:HMPREF9231_0780 or apv:Apar_0129.
Subsystem: Biosynthesis of ansamycins

- 3-Ketolactose + H2O <=> 3-Keto-beta-D-galactose + beta-D-Glucose in the cytosol. 3-Ketolactose Hydrolase (EC 3.2.1.23), encoded by gvh:HMPREF9231_1385 or tit:Thit_0052 or lrs:PX52LOC_03356 or alus:STSP2_02529.
Subsystem: lactose degradation II

- Acetoacetyl-CoA + H2O + Acetyl-CoA => HMG-CoA + CoA + H+ in the cytosol. Hydroxymethylglutaryl Coa Synthase, Mitochondrial (EC 2.3.3.10, 4.1.3.5), encoded by gvh:HMPREF9231_0430.
Subsystem: Synthesis and degradation of ketone bodies

- Glu-tRNA(Gln) + H2O + ATP + L-Glutamine <=> Gln-tRNA(Gln) + ADP + Phosphate + L-Glutamate + H+ in the cytosol. Glu-Trna(Gln):L-Glutamine Amido-Ligase(Adp-Forming) (EC 6.3.5.7), encoded by gvg:HMPREF0421_20065 or gvh:HMPREF9231_1346 or nac:AQV86_03005 or gvh:HMPREF9231_1345.
- Asn-tRNA(Asn) + ADP + Phosphate + L-Glutamate + 2 H+ <=> Asp-tRNA(Asn) + H2O + ATP + L-Glutamine in the cytosol. Asp-tRNA(Asn):L-glutamine amido-ligase (ADP-forming) (EC 6.3.5.6), encoded by gvg:HMPREF0421_20065 or gvh:HMPREF9231_1346 or nac:AQV86_03005 or gvh:HMPREF9231_1345.
Subsystem: Aminoacyl-tRNA biosynthesis

- Ribose <=> beta-D-Ribofuranose in the cytosol. D-Ribose Pyranase (EC 5.-.-.-, 5.4.99.-, 5.4.99.62), encoded by gvg:HMPREF0421_20201.
Subsystem: ribose phosphorylation

- NADPH + FMN + H+ <=> FMNH2 + NADP in the cytosol. FMN reductase (EC 1.5.1.-, 1.5.1.29, 1.5.1.38), encoded by gvh:HMPREF9231_0112.
Subsystem: Butirosin and neomycin biosynthesis

- H+ + H2CO3 <=> H2O + CO2 in the cytosol. Carbonic acid hydro-lyase (EC 4.2.1.1), encoded by gvg:HMPREF0421_20156.
Subsystem: cyanate degradation

- Serotonin + Acetyl-CoA => N-Acetylserotonin + CoA + H+ in the cytosol. Acetyl-CoA:aralkylamine N-acetyltransferase (EC 2.3.1.87), encoded by sff:FOB90_08355.
- Indole-3-acetamide + H2O => Indoleacetate + NH3 in the cytosol. Indole Acetamide Hydrolase (EC 3.5.1.4), encoded by vei:Veis_0353 or lagg:B0E33_10030.
Subsystem: Tryptophan metabolism

- H2O + (R)-Prunasin <=> Mandelonitrile + ALPHA-D-GLUCOSE in the cytosol. (R)-Prunasin beta-D-glucohydrolase (EC 3.2.1.118), encoded by noa:BKM31_32915 or now:GBF35_11770.
- (R)-Prunasin + ALPHA-D-GLUCOSE <=> (R)-Amygdalin + H2O in the cytosol. amygdalin beta-glucosidase (EC 3.2.1.117), encoded by noa:BKM31_32915 or now:GBF35_11770.
Subsystem: Cyanoamino acid metabolism

- beta-D-Glucosyl-2-coumarinate + H2O <=> 2-Coumarinate + beta-D-Glucose in the cytosol. Beta-D-Glucosyl-2-Coumarinate Glucohydrolase (EC 3.2.1.21), encoded by noa:BKM31_32915 or now:GBF35_11770.
Subsystem: Phenylpropanoid biosynthesis

- UDP-N-acetylglucosamine + Undecaprenylphosphate <=> Undecaprenyl diphospho N-acetyl-glucosamine + UMP in the cytosol. Udp-N-Acetyl-D-Glucosamine:Undecaprenyl-Phosphate N-Acetyl-D-Glucosamine Phosphotransferase (EC 2.7.8.33), encoded by gvg:HMPREF0421_20944.
Subsystem: enterobacterial common antigen biosynthesis

- Glycerone-phosphate + Glyceraldehyde3-phosphate <=> D-fructose-1,6-bisphosphate in the cytosol. Fructose-Bisphosphate Aldolase, Putative (EC 4.1.2.13), encoded by gvg:HMPREF0421_20056.
- CO2 + 3 H+ + Reducedferredoxin <=> CO + H2O + Oxidizedferredoxin in the cytosol. carbon-monoxide,water:ferredoxin oxidoreductase (EC 1.2.7.4), encoded by cthm:CFE_0172.
Subsystem: Methane metabolism

- (4S,7R)-4-Isopropenyl-7-methyl-2-oxo-oxepanone + H2O => (3S)-6-Hydroxy-3-isopropenyl-heptanoate + H+ in the cytosol. 4-isopropenyl-7-methyloxepan-2-one lactonohydrolase (EC 3.1.1.83), encoded by lmoi:VV02_08280.
Subsystem: Limonene and pinene degradation

- 2-Oxepanone + H2O => 6-Hydroxyhexanoate + H+ in the cytosol. epsilon-Caprolactone lactonohydrolase (EC 3.1.1.-, 3.1.1.17), encoded by lmoi:VV02_08280.
Subsystem: Caprolactam degradation

- L-Malate <=> H2O + Fumarate in the cytosol. Fumarate Hydratase (EC 4.2.1.2), encoded by ccv:CCV52592_0433.
- Succinate + Q <=> QH2 + Fumarate in the cytosol. Complex_II (EC 1.3.5.1), encoded by gvg:HMPREF0421_20564 or gvh:HMPREF9231_0611.
Subsystem: Citrate cycle (TCA cycle)

- R-S-Cysteinylglycine + H2O <=> R-S-Alanine + Glycine in the cytosol. Cytosol Aminopeptidase (EC 3.4.11.1, 3.4.11.2, 3.4.11.23), encoded by gvg:HMPREF0421_21190.
- Cys-Gly + H2O <=> Glycine + L-Cysteine in the cytosol. L-cysteinylglycine dipeptidase (EC 3.4.11.1, 3.4.11.2, 3.4.11.23), encoded by gvg:HMPREF0421_21190.
Subsystem: Glutathione metabolism

- 3-Oxostearoyl-CoA + NADPH + H+ <=> 3-Hydroxystearoyl-CoA + NADP in the cytosol. rxn07573 (EC 1.1.1.-), encoded by gvh:HMPREF9231_0565.
Subsystem: Biosynthesis of unsaturated fatty acids

- Alkanesulfonate + O2 + FMNH2 <=> RCHO + H2O + FMN + Sulfite in the cytosol. alkanesulfonate, reduced-FMN:oxygen oxidoreductase (EC 1.14.14.5), encoded by pam:PANA_1376.
Subsystem: Sulfur metabolism

- Molybdopterin + ATP <=> 5'-O-{[({[(5aR,8R,9aR)-2-amino-4-oxo-6-sulfanyl-7-sulfido-3,5,5a,8,9a,10-hexahydro-4H-pyrano[3,2-g]pteridin-8-yl]methoxy}phosphinato)oxy]phosphinato}adenosine + PPi in the cytosol. ATP:molybdopterin adenylyltransferase (EC 2.7.7.75), encoded by bbay:A4V04_07180.
- Molybdate + 5'-O-{[({[(5aR,8R,9aR)-2-amino-4-oxo-6-sulfanyl-7-sulfido-3,5,5a,8,9a,10-hexahydro-4H-pyrano[3,2-g]pteridin-8-yl]methoxy}phosphinato)oxy]phosphinato}adenosine + H+ <=> Mo-molybdopterin + H2O + AMP in the cytosol. Adenylyl-Molybdopterin:Molybdate Molybdate Transferase (Amp-Forming) (EC 2.10.1.1), encoded by aai:AARI_04680 or iva:Isova_2221 or lxl:KDY119_02433.
Subsystem: molybdenum cofactor biosynthesis

- Acrylamide + H2O => Acrylate + NH3 in the cytosol. Acrylamidase (EC 3.5.1.4), encoded by vei:Veis_0353 or lagg:B0E33_10030.
Subsystem: Styrene degradation

- 2 Acetyl-CoA <=> CoA + Acetoacetyl-CoA in the cytosol. Acetyl-Coa C-Acyltransferase, Putative / 3-Ketoacyl-Coa Thiolase, Putative (EC 2.3.1.9), encoded by gvg:HMPREF0421_21107.
- 1-Alcohol + NAD <=> NADH + H+ + RCHO in the cytosol. primary_alcohol:NAD+ oxidoreductase (EC 1.1.1.1, 1.1.1.71), encoded by gvg:HMPREF0421_21285 or gvg:HMPREF0421_20841.
Subsystem: Fatty Acid Degradation

- Butyryl-CoA + Acetyl-CoA <=> 3-Oxohexanoyl-CoA + CoA in the cytosol. Acetyl-Coa C-Acyltransferase, Putative / 3-Ketoacyl-Coa Thiolase, Putative (EC 2.3.1.16, 2.3.1.9), encoded by gvg:HMPREF0421_21107.
Subsystem: Fatty acid elongation

- cis-3-Chloro-2-propene-1-ol + NAD <=> cis-3-Chloroallyl aldehyde + NADH + H+ in the cytosol. cis-3-Chloro-2-propene-1-ol:NAD+ oxidoreductase (EC 1.1.1.1), encoded by gvg:HMPREF0421_21285 or gvg:HMPREF0421_20841.
- Ethyne + H2O + ATP + H+ + Reducedferredoxin <=> Ethylene + ADP + Phosphate + Oxidizedferredoxin in the cytosol. Reduced Ferredoxin:Acetylene Oxidoreductase (Atp-Hydrolysing) (EC 1.18.6.1), encoded by cyp:PCC8801_1785.
Subsystem: Chloroalkane and chloroalkene degradation

- (2-Naphthyl)methanol + NAD <=> 2-Naphthaldehyde + NADH + H+ in the cytosol. Alcohol:Nad+ Oxidoreductase (EC 1.1.1.1), encoded by gvg:HMPREF0421_21285 or gvg:HMPREF0421_20841.
- 1-Naphthalenemethanol + NAD <=> 1-Naphthaldehyde + NADH + H+ in the cytosol. 1-Hydroxymethylnaphthalene:Nad+ Oxidoreductase (EC 1.1.1.1), encoded by gvg:HMPREF0421_21285 or gvg:HMPREF0421_20841.
Subsystem: Naphthalene degradation

- Butanal + NAD + CoA <=> NADH + H+ + Butyryl-CoA in the cytosol. butanal dehydrogenase (EC 1.2.1.10, 1.2.1.57, 1.2.1.87), encoded by gvg:HMPREF0421_21285.
- 4-Oxobutanoate + NADH + H+ <=> 4-Hydroxybutanoate + NAD in the cytosol. 4-Hydroxybutanoate:NAD+ oxidoreductase (EC 1.1.1.61, 1.2.1.16), encoded by gva:HMPREF0424_0561.
Subsystem: Butanoate metabolism

- L-Ascorbate + Protein N-pros-phosphohistidine <=> L-Ascorbate 6-phosphate + Protein histidine in the cytosol. rxn07486 (EC 2.7.1.69), encoded by gvh:HMPREF9231_0676.
Subsystem: Ascorbate and aldarate metabolism

- BIOT + ATP => Biotinyl-5-AMP + PPi in the cytosol. Biotin:CoA ligase (AMP-forming) (EC 6.2.1.11, 6.3.4.10, 6.3.4.11), encoded by gvg:HMPREF0421_20364 or dga:DEGR_01000.
- Apo-[carboxylase] + Biotinyl-5-AMP <=> Holo-[carboxylase] + AMP + 2 H+ in the cytosol. Biotinyl-5'-AMP:apo-[carboxylase] ligase (AMP-forming) (EC 6.3.4.10, 6.3.4.11, 6.3.4.15), encoded by gvg:HMPREF0421_20364 or dga:DEGR_01000.
Subsystem: Biotin metabolism

- Retinol + NAD <=> Retinal + NADH + H+ in the cytosol. Retinol Dehydrogenase (EC 1.1.1.1, 1.1.1.105), encoded by gvg:HMPREF0421_20841.
Subsystem: Retinol metabolism

- Chloroacetic acid + H2O <=> Cl- + H+ + Glycolate in the cytosol. Chloroacetic acid halidohydrolase (EC 3.8.1.2, 3.8.1.3), encoded by gvg:HMPREF0421_20683.
Subsystem: Chlorocyclohexane and chlorobenzene degradation

- L-Glutamine + Chorismate <=> 2-amino-2-deoxyisochorismic acid + L-Glutamate in the cytosol. (2S)-2-Amino-4-Deoxychorismate:L-Glutamate Aminotransferase (EC 2.6.1.86), encoded by mste:MSTE_00260.
Subsystem: phenazine-1-carboxylate biosynthesis

- Estrone 3-sulfate + H2O => Estrone + Sulfate + H+ in the cytosol. Estrone 3-sulfate sulfohydrolase (EC 3.1.6.1, 3.1.6.2), encoded by vir:X953_15095.
Subsystem: Steroid hormone biosynthesis

- H2O + H+ + 5-Methylthioadenosine <=> 5'-Deoxy-5'-methylthioinosine + NH3 in the cytosol. S-Methyl-5'-Thioadenosine Amidohydrolase (EC 3.5.4.31), encoded by ddl:Desdi_2652.
Subsystem: S-methyl-5'-thioadenosine degradation III

- imidazole acetol-phosphate + L-Glutamate <=> L-histidinol-phosphate + 2-Oxoglutarate in the cytosol. 5-Amino-2-oxopentanoate:2-oxoglutarate aminotransferase (EC 2.6.1.9), encoded by gvh:HMPREF9231_0222.
Subsystem: Histidine metabolism

- Dehydrosqualene => 4,4'-Diaponeurosporene + 6 H+ in the cytosol. 4,4'-Diapophytoene:Fad Oxidoreductase (EC 1.3.8.2), no gene assigned.
- 3 FADH2 + 4,4'-Diaponeurosporene => 3 FAD + Dehydrosqualene in the cytosol. 4,4'-Diapophytoene:Fad Oxidoreductase (EC 1.3.8.o), no gene assigned.
Subsystem: Carotenoid biosynthesis

- fructoselysine + ATP <=> Fructoselysine 6-phosphate + ADP + H+ in the cytosol. rxn11510 (EC 2.7.1.-, 2.7.1.218), no gene assigned.
Subsystem: fructoselysine and psicoselysine degradation

- NADH-P-OR-NOP + O2 + 3 H+ + Anthranilate <=> Catechol + NAD(P)+ + CO2 + NH3 in the cytosol. Anthranilate Hydroxylase (EC 1.14.12.1), no gene assigned.
Subsystem: indole-3-acetate degradation

- L-Lysine + L-2,4-Diaminobutyrate + 2 N5-formyl-N5-hydroxy-L-ornithine + 11 ATP + L-Glutamate + L-Arginine + 2 L-Serine + L-Tyrosine + 2 L-Threonine <=> ferribactin + H2O + 11 PPi + 11 AMP + 22 H+ in the cytosol. rxn42091_c, no gene assigned.
- 2 N5-formyl-N5-hydroxy-L-ornithine + L-Glutamate + L-Lysine + L-Arginine + 2 L-Serine + L-Tyrosine + 2 L-Threonine + L-2,4-Diaminobutyrate <=> ferribactin + 12 H2O in the cytosol. RXN-11126, no gene assigned.
Subsystem: pyoverdine I biosynthesis

- 2 Reduced-ferredoxins + 3 H+ + H2S + L-Aspartate4-semialdehyde <=> 2 Oxidized-ferredoxins + H2O + Homocysteine in the cytosol. rxn41427_c (EC 2.8.1.m), no gene assigned.
Subsystem: L-methionine biosynthesis IV (archaea)

- O2 [extracellular] + 2 Ubiquinol-8 [extracellular] + 4 H+ [extracellular] => 2 Ubiquinone-8 [cytosol] + 2 H2O [cytosol] + 4 H+ [cytosol]. Ubiquinol Oxidase (EC 1.10.3.-), no gene assigned.
Subsystem: pyruvate to cytochrome bo oxidase electron transfer

- 2 Farnesyldiphosphate + NADH-P-OR-NOP <=> 2 PPi + H+ + Supraene + NAD(P)+ in the cytosol. squalene synthase (EC 2.5.1.21), no gene assigned.
Subsystem: superpathway of ergosterol biosynthesis I

- 3 H2O + H2S + 6 Oxidized-ferredoxins <=> 6 H+ + Sulfite + 6 Reduced-ferredoxins in the cytosol. SULFITE-REDUCTASE-FERREDOXIN-RXN (EC 1.8.7.1), no gene assigned.
Subsystem: assimilatory sulfate reduction II

- (2S)-2,3-bis{[(3R,7R,11R)-3,7,11,15-tetramethylhexadecyl]oxy}propyl phosphate + 8 NAD(P)+ <=> 2,3-Bis-O-(geranylgeranyl)glycerol 1-phosphate + 8 H+ + 8 NADH-P-OR-NOP in the cytosol. rxn46348_c (EC 1.3.1.101), no gene assigned.
- 16 Oxidized-ferredoxins + (2S)-2,3-bis{[(3R,7R,11R)-3,7,11,15-tetramethylhexadecyl]oxy}propyl phosphate <=> 16 H+ + 2,3-Bis-O-(geranylgeranyl)glycerol 1-phosphate + 16 Reduced-ferredoxins in the cytosol. rxn45744_c, no gene assigned.
Subsystem: archaetidylserine and archaetidylethanolamine biosynthesis

- 3 H2O + Cellotetraose <=> 4 D-Glucose in the cytosol. rxn46555_c, no gene assigned.
Subsystem: cellulose degradation I (cellulosome)

- Undecaprenyl diphospho N-acetyl-glucosamine + UDP-N-acetyl-D-mannosamine <=> N-Acetyl-beta-D-mannosaminyl-1,4-N-acetyl-D- glucosaminyldiphosphoundecaprenol + UDP in the cytosol. Udp-N-Acetyl-D-Mannosamine:N-Acetyl-Beta-D-Glucosaminyldiphosphoundecaprenol Beta-1,4-N-Acetylmannosaminyltransferase (EC 2.4.1.187), no gene assigned.
Subsystem: poly(ribitol phosphate) wall teichoic acid biosynthesis I (B. subtilis)

- Pyruvate + Hypotaurine <=> 2-sulfinoacetaldehyde + L-Alanine in the cytosol. rxn42436_c (EC 2.6.1.77), no gene assigned.
- 2-sulfinoacetaldehyde + H2O <=> Acetaldehyde + Sulfite in the cytosol. rxn44232_c, no gene assigned.
Subsystem: hypotaurine degradation

- Glycerol-3-phosphate + strcoa <=> CoA + 1-octadecanoyl-sn-glycerol 3-phosphate in the cytosol. Acyl-Coa:Sn-Glycerol-3-Phosphate 1-O-Acyltransferase (EC 2.3.1.15), no gene assigned.
Subsystem: superpathway of phospholipid biosynthesis I (bacteria)

- NAD + 2 H2 + 2 Oxidized-ferredoxins <=> NADH + 3 H+ + 2 Reduced-ferredoxins in the cytosol. bifurcating [FeFe] hydrogenase (EC 1.12.1.4), no gene assigned.
Subsystem: hydrogen production I

- 2 Fe2+ [extracellular] <=> 2 Fe2+ [cytosol]. RXN-9458.ce, no gene assigned.
Subsystem: iron reduction and absorption